Published model iCA1273: genome-scale metabolic model of an organism that the file does not name

The model has 2477 reactions, 1747 metabolites and 1272 genes. Metabolites by compartment: cytosol 984, periplasm 450, extra_organism 313.
The model file names no subsystems; reactions are grouped by the subsystem or pathway that their identifiers have in BiGG, VMH, KEGG or MetaCyc, so a group may be only a fragment of its pathway.

Subsystems (reactions, genes):
- Exchange and demand reactions: 313, 0
- Transport, Inner Membrane: 296, 221
- Transport, Outer Membrane Porin: 256, 9
- Glycerophospholipid metabolism: 227, 22
- Alternate Carbon Metabolism: 177, 156
- Cofactor and Prosthetic Group Biosynthesis: 160, 137
- Cell Envelope Biosynthesis: 131, 49
- Nucleotide Salvage Pathway: 129, 65
- Inorganic Ion Transport and Metabolism: 104, 69
- Reactions with no subsystem: 88, 49
- Oxidative Phosphorylation: 50, 93
- Lipopolysaccharide Biosynthesis / Recycling: 47, 42
- Arginine and proline metabolism: 44, 38
- Murein Recycling: 38, 28
- Transport, Outer Membrane: 35, 19
- Membrane Lipid Metabolism: 31, 14
- Transport: 27, 14
- Purine and Pyrimidine Biosynthesis: 24, 22
- Glycolysis / Gluconeogenesis: 23, 34
- Tyrosine, Tryptophan, and Phenylalanine Metabolism: 22, 24
- tRNA charging: 22, 24
- Threonine and Lysine Metabolism: 16, 17
- Nitrogen metabolism: 15, 19
- Valine, leucine, and isoleucine metabolism: 15, 18
- Murein Biosynthesis: 15, 9
- Aromatic Acid Breakdown: 15, 16
- Glycine and Serine Metabolism: 14, 15
- Citric Acid Cycle: 13, 22
- Cysteine Metabolism: 12, 22
- Methionine Metabolism: 12, 13
- Histidine metabolism: 10, 9
- Pentose phosphate pathway: 10, 11
- Pyruvate metabolism: 9, 36
- Alanine and Aspartate Metabolism: 9, 10
- Methylglyoxal Metabolism: 8, 8
- Anaplerotic Reactions: 8, 10
- Folate Metabolism: 7, 9
- Glutamate metabolism: 6, 11
- Glyoxylate Metabolism: 4, 4
- Alternate Carbon source: 4, 6
- penicillin breakdown: 3, 5
- Alternate Carbon: 2, 1
- Biomass and maintenance functions: 2, 2
- ROS Detoxification: 2, 4
- Exchange/demand reaction: 2, 0
- Respiration: 2, 1
- Glycine, serine, alanine, and threonine metabolism: 2, 2
- Phenylacetyl-CoA pathway: 2, 5
- Glycine, serine and threonine metabolism: 1, 1
- Alternate Carbon and Nitrogen source, Amines and Polyamines Metabolism: 1, 1
- Sulfite metabolism: 1, 1
- Butanoate metabolism: 1, 2
- Fatty acid oxidation: 1, 1
- Ubiquinone and other terpenoid-quinone biosynthesis: 1, 1
- Propanoate metabolism: 1, 1
- Selenoamino acid metabolism: 1, 1
- Sulfur metabolism: 1, 2
- Cofactor and Prosthetic Group Metabolism: 1, 3
- Transport, periplasmatic: 1, 1
- Nucleotides and nucleic acids: 1, 0
- Tyrosine metabolism: 1, 1
- Benzoate degradation: 1, 1

Biomass reaction E coli biomass objective function iCA1273 core with 5981 GAM estimate: 0.000223 10 Formyltetrahydrofolate [cytosol] + 0.000223 2 Octaprenyl 6 hydroxyphenol [cytosol] + 0.5137 L Alanine [cytosol] + 0.000223 S Adenosyl L methionine [cytosol] + 0.2958 L Arginine [cytosol] + 0.2411 L Asparagine [cytosol] + 0.2411 L Aspartate [cytosol] + 59.984 ATP [cytosol] + 0.004737 Calcium [cytosol] + 0.004737 Chloride [cytosol] + 0.000576 Coenzyme A [cytosol] + 0.003158 Co2+ [cytosol] + 0.1335 CTP [cytosol] + 0.003158 Cu2+ [cytosol] + 0.09158 L Cysteine [cytosol] + 0.02617 dATP [cytosol] + 0.02702 dCTP [cytosol] + 0.02702 dGTP [cytosol] + 0.02617 dTTP [cytosol] + 0.000223 Flavin adenine dinucleotide oxidized [cytosol] + 0.007106 Fe2+ [cytosol] + 0.007106 Fe3+ [cytosol] + 0.2632 L Glutamine [cytosol] + 0.2632 L Glutamate [cytosol] + 0.6126 Glycine [cytosol] + 0.2151 GTP [cytosol] + 54.462 H2O [cytosol] + 0.09474 L Histidine [cytosol] + 0.2905 L Isoleucine [cytosol] + 0.1776 potassium [cytosol] + 0.4505 L Leucine [cytosol] + 0.01945 2 3 2'3' Tetrakis beta hydroxymyristoyl D glucosaminyl 1 6 beta D glucosamine 1 4' bisphosphate [periplasm] + 0.3432 L Lysine [cytosol] + 0.1537 L Methionine [cytosol] + 0.007895 magnesium [cytosol] + 0.000223 5 10 Methylenetetrahydrofolate [cytosol] + 0.003158 Mn2+ [cytosol] + 0.003158 Molybdate [cytosol] + 0.01389 two disacharide linked murein units pentapeptide crosslinked tetrapeptide A2pm >D ala middle of chain [periplasm] + 0.001831 Nicotinamide adenine dinucleotide [cytosol] + 0.000447 Nicotinamide adenine dinucleotide phosphate [cytosol] + 0.011843 Ammonium [cytosol] + 0.02233 phosphatidylethanolamine dihexadecanoyl n C16 0 [cytosol] + 0.04148 phosphatidylethanolamine dihexadecanoyl n C16 0 [periplasm] + 0.02632 phosphatidylethanolamine dihexadec 9enoyl n C16 1 [cytosol] + 0.04889 phosphatidylethanolamine dihexadec 9enoyl n C16 1 [periplasm] + 0.1759 L Phenylalanine [cytosol] + 0.000223 Protoheme [cytosol] + 0.2211 L Proline [cytosol] + 0.000223 Pyridoxal 5' phosphate [cytosol] + 0.000223 Riboflavin [cytosol] + 0.2158 L Serine [cytosol] + 0.000223 Siroheme [cytosol] + 0.003948 Sulfate [cytosol] + 0.000223 5 6 7 8 Tetrahydrofolate [cytosol] + 0.000223 Thiamine diphosphate [cytosol] + 0.2537 L Threonine [cytosol] + 0.05684 L Tryptophan [cytosol] + 0.1379 L Tyrosine [cytosol] + 5.5e-05 Undecaprenyl diphosphate [cytosol] + 0.1441 UTP [cytosol] + 0.4232 L Valine [cytosol] + 0.003158 Zinc [cytosol] => 59.81 ADP [cytosol] + 59.81 H+ [cytosol] + 59.806 Phosphate [cytosol] + 0.7739 Diphosphate [cytosol]